AGORA2 Enterococcus faecium E1162: Biotin metabolism
Organism: Enterococcus faecium E1162
3 reactions and 5 genes.

- Biotin amide + Water <-> Biotin + Ammonium in the cytosol. Biotin-amide amidohydrolase, encoded by EFME1162_RS13085.
- Holocarboxylase (biotin covalent bound to Lys residue of apoC) + ATP + Bicarbonate -> ADP + Carboxybiotin-carboxyl-carrier protein + proton + hydrogenphosphate in the cytosol. biotin-carboxyl-carrier-protein:carbon-dioxide ligase (ADP-forming), encoded by (unknown gene and EFME1162_RS21975 and EFME1162_RS18745 and EFME1162_RS18755) or WP_002302886.1.
- Biocytin + Water -> Biotin + L-lysine in the cytosol. Biotinidase (Biotin) (EC 3.5.1.12), encoded by EFME1162_RS13085. MetaNetX MNXR96331.

Genes: EFME1162_RS13085, EFME1162_RS21975, EFME1162_RS18745, EFME1162_RS18755, WP_002302886.1